One subsystem of combined_model (LewisLabUCSD/celegans_reconciliation), a genome-scale metabolic model of an organism or community that the file does not name: 3 reactions and 8 genes.

1. carbonate hydro-lyase (carbon-dioxide-forming)
   H2O + CO2 ⇌ H+ + Bicarbonate  (cytosol)
   Genes: ((bca-1 or bca-2) or cah-4 or (cah-3 or cah-5 or cah-6)) or (cah-1 or cah-2)

2. carbonate hydro-lyase (carbon-dioxide-forming)
   CO2 + H2O ⇌ H+ + Bicarbonate  (mitochondrion)
   Genes: bca-1 or cah-4

3. carbonate hydro-lyase (carbon-dioxide-forming)
   CO2 + H2O ⇌ H+ + Bicarbonate  (extracellular space)
   Genes: cah-5

Genes: bca-1, bca-2, cah-4, cah-3, cah-5, cah-6, cah-1, cah-2

Subsystem: Nitrogen metabolism